Cardiolipin synthase (gene CRLS1, UniProt Q9UJA2, HMDBP03379, locus 20p13-p12.3); also called CLS, Protein GCD10 homolog (part 11 of 79)

Organism: Homo sapiens

Pathways:
Cardiolipin Biosynthesis CL(18:1(9Z)/22:5(4Z,7Z,10Z,13Z,16Z)/22:5(7Z,10Z,13Z,16Z,19Z)/22:5(7Z,10Z,13Z,16Z,19Z)) (SMP29193); Cardiolipin Biosynthesis CL(18:1(9Z)/22:5(4Z,7Z,10Z,13Z,16Z)/22:5(7Z,10Z,13Z,16Z,19Z)/22:6(4Z,7Z,10Z,13Z,16Z,19Z)) (SMP29194); Cardiolipin Biosynthesis CL(18:1(9Z)/22:5(4Z,7Z,10Z,13Z,16Z)/22:6(4Z,7Z,10Z,13Z,16Z,19Z)/18:1(11Z)) (SMP29195); Cardiolipin Biosynthesis CL(18:1(9Z)/22:5(4Z,7Z,10Z,13Z,16Z)/22:6(4Z,7Z,10Z,13Z,16Z,19Z)/18:1(9Z)) (SMP29196); Cardiolipin Biosynthesis CL(18:1(9Z)/22:5(4Z,7Z,10Z,13Z,16Z)/22:6(4Z,7Z,10Z,13Z,16Z,19Z)/22:5(4Z,7Z,10Z,13Z,16Z)) (SMP29197); Cardiolipin Biosynthesis CL(18:1(9Z)/22:5(4Z,7Z,10Z,13Z,16Z)/22:6(4Z,7Z,10Z,13Z,16Z,19Z)/22:5(7Z,10Z,13Z,16Z,19Z)) (SMP29198); Cardiolipin Biosynthesis CL(18:1(9Z)/22:5(4Z,7Z,10Z,13Z,16Z)/22:6(4Z,7Z,10Z,13Z,16Z,19Z)/22:6(4Z,7Z,10Z,13Z,16Z,19Z)) (SMP29199); Cardiolipin Biosynthesis CL(18:1(9Z)/22:5(7Z,10Z,13Z,16Z,19Z)/18:1(9Z)/22:5(7Z,10Z,13Z,16Z,19Z)) (SMP29200); Cardiolipin Biosynthesis CL(18:1(9Z)/22:5(7Z,10Z,13Z,16Z,19Z)/18:1(9Z)/22:6(4Z,7Z,10Z,13Z,16Z,19Z)) (SMP29201); Cardiolipin Biosynthesis CL(18:1(9Z)/22:5(7Z,10Z,13Z,16Z,19Z)/18:2(9Z,12Z)/18:1(11Z)) (SMP29202); Cardiolipin Biosynthesis CL(18:1(9Z)/22:5(7Z,10Z,13Z,16Z,19Z)/18:2(9Z,12Z)/18:1(9Z)) (SMP29203); Cardiolipin Biosynthesis CL(18:1(9Z)/22:5(7Z,10Z,13Z,16Z,19Z)/18:2(9Z,12Z)/18:2(9Z,12Z)) (SMP29204); Cardiolipin Biosynthesis CL(18:1(9Z)/22:5(7Z,10Z,13Z,16Z,19Z)/18:2(9Z,12Z)/22:5(4Z,7Z,10Z,13Z,16Z)) (SMP29205); Cardiolipin Biosynthesis CL(18:1(9Z)/22:5(7Z,10Z,13Z,16Z,19Z)/18:2(9Z,12Z)/22:5(7Z,10Z,13Z,16Z,19Z)) (SMP29206); Cardiolipin Biosynthesis CL(18:1(9Z)/22:5(7Z,10Z,13Z,16Z,19Z)/20:4(5Z,8Z,11Z,14Z)/18:1(11Z)) (SMP29207); Cardiolipin Biosynthesis CL(18:1(9Z)/22:5(7Z,10Z,13Z,16Z,19Z)/20:4(5Z,8Z,11Z,14Z)/18:1(9Z)) (SMP29208); Cardiolipin Biosynthesis CL(18:1(9Z)/22:5(7Z,10Z,13Z,16Z,19Z)/20:4(5Z,8Z,11Z,14Z)/20:4(5Z,8Z,11Z,14Z)) (SMP29209); Cardiolipin Biosynthesis CL(18:1(9Z)/22:5(7Z,10Z,13Z,16Z,19Z)/20:4(5Z,8Z,11Z,14Z)/22:5(4Z,7Z,10Z,13Z,16Z)) (SMP29210); Cardiolipin Biosynthesis CL(18:1(9Z)/22:5(7Z,10Z,13Z,16Z,19Z)/20:4(5Z,8Z,11Z,14Z)/22:5(7Z,10Z,13Z,16Z,19Z)) (SMP29211); Cardiolipin Biosynthesis CL(18:1(9Z)/22:5(7Z,10Z,13Z,16Z,19Z)/22:5(4Z,7Z,10Z,13Z,16Z)/16:0) (SMP29212); Cardiolipin Biosynthesis CL(18:1(9Z)/22:5(7Z,10Z,13Z,16Z,19Z)/22:5(4Z,7Z,10Z,13Z,16Z)/16:1(9Z)) (SMP29213); Cardiolipin Biosynthesis CL(18:1(9Z)/22:5(7Z,10Z,13Z,16Z,19Z)/22:5(4Z,7Z,10Z,13Z,16Z)/18:0) (SMP29214); Cardiolipin Biosynthesis CL(18:1(9Z)/22:5(7Z,10Z,13Z,16Z,19Z)/22:5(4Z,7Z,10Z,13Z,16Z)/18:1(11Z)) (SMP29215); Cardiolipin Biosynthesis CL(18:1(9Z)/22:5(7Z,10Z,13Z,16Z,19Z)/22:5(4Z,7Z,10Z,13Z,16Z)/18:1(9Z)) (SMP29216); Cardiolipin Biosynthesis CL(18:1(9Z)/22:5(7Z,10Z,13Z,16Z,19Z)/22:5(4Z,7Z,10Z,13Z,16Z)/18:2(9Z,12Z)) (SMP29217); Cardiolipin Biosynthesis CL(18:1(9Z)/22:5(7Z,10Z,13Z,16Z,19Z)/22:5(4Z,7Z,10Z,13Z,16Z)/20:4(5Z,8Z,11Z,14Z)) (SMP29218); Cardiolipin Biosynthesis CL(18:1(9Z)/22:5(7Z,10Z,13Z,16Z,19Z)/22:5(4Z,7Z,10Z,13Z,16Z)/22:5(4Z,7Z,10Z,13Z,16Z)) (SMP29219); Cardiolipin Biosynthesis CL(18:1(9Z)/22:5(7Z,10Z,13Z,16Z,19Z)/22:5(4Z,7Z,10Z,13Z,16Z)/22:5(7Z,10Z,13Z,16Z,19Z)) (SMP29220); Cardiolipin Biosynthesis CL(18:1(9Z)/22:5(7Z,10Z,13Z,16Z,19Z)/22:5(4Z,7Z,10Z,13Z,16Z)/22:6(4Z,7Z,10Z,13Z,16Z,19Z)) (SMP29221); Cardiolipin Biosynthesis CL(18:1(9Z)/22:5(7Z,10Z,13Z,16Z,19Z)/22:5(7Z,10Z,13Z,16Z,19Z)/16:0) (SMP29222); Cardiolipin Biosynthesis CL(18:1(9Z)/22:5(7Z,10Z,13Z,16Z,19Z)/22:5(7Z,10Z,13Z,16Z,19Z)/16:1(9Z)) (SMP29223); Cardiolipin Biosynthesis CL(18:1(9Z)/22:5(7Z,10Z,13Z,16Z,19Z)/22:5(7Z,10Z,13Z,16Z,19Z)/18:0) (SMP29224); Cardiolipin Biosynthesis CL(18:1(9Z)/22:5(7Z,10Z,13Z,16Z,19Z)/22:5(7Z,10Z,13Z,16Z,19Z)/18:1(11Z)) (SMP29225); Cardiolipin Biosynthesis CL(18:1(9Z)/22:5(7Z,10Z,13Z,16Z,19Z)/22:5(7Z,10Z,13Z,16Z,19Z)/18:1(9Z)) (SMP29226); Cardiolipin Biosynthesis CL(18:1(9Z)/22:5(7Z,10Z,13Z,16Z,19Z)/22:5(7Z,10Z,13Z,16Z,19Z)/18:2(9Z,12Z)) (SMP29227); Cardiolipin Biosynthesis CL(18:1(9Z)/22:5(7Z,10Z,13Z,16Z,19Z)/22:5(7Z,10Z,13Z,16Z,19Z)/20:4(5Z,8Z,11Z,14Z)) (SMP29228); Cardiolipin Biosynthesis CL(18:1(9Z)/22:5(7Z,10Z,13Z,16Z,19Z)/22:5(7Z,10Z,13Z,16Z,19Z)/22:5(4Z,7Z,10Z,13Z,16Z)) (SMP29229); Cardiolipin Biosynthesis CL(18:1(9Z)/22:5(7Z,10Z,13Z,16Z,19Z)/22:5(7Z,10Z,13Z,16Z,19Z)/22:5(7Z,10Z,13Z,16Z,19Z)) (SMP29230); Cardiolipin Biosynthesis CL(18:1(9Z)/22:5(7Z,10Z,13Z,16Z,19Z)/22:5(7Z,10Z,13Z,16Z,19Z)/22:6(4Z,7Z,10Z,13Z,16Z,19Z)) (SMP29231); Cardiolipin Biosynthesis CL(18:1(9Z)/22:5(7Z,10Z,13Z,16Z,19Z)/22:6(4Z,7Z,10Z,13Z,16Z,19Z)/18:1(11Z)) (SMP29232); Cardiolipin Biosynthesis CL(18:1(9Z)/22:5(7Z,10Z,13Z,16Z,19Z)/22:6(4Z,7Z,10Z,13Z,16Z,19Z)/18:1(9Z)) (SMP29233); Cardiolipin Biosynthesis CL(18:1(9Z)/22:5(7Z,10Z,13Z,16Z,19Z)/22:6(4Z,7Z,10Z,13Z,16Z,19Z)/22:5(4Z,7Z,10Z,13Z,16Z)) (SMP29234); Cardiolipin Biosynthesis CL(18:1(9Z)/22:5(7Z,10Z,13Z,16Z,19Z)/22:6(4Z,7Z,10Z,13Z,16Z,19Z)/22:5(7Z,10Z,13Z,16Z,19Z)) (SMP29235); Cardiolipin Biosynthesis CL(18:1(9Z)/22:5(7Z,10Z,13Z,16Z,19Z)/22:6(4Z,7Z,10Z,13Z,16Z,19Z)/22:6(4Z,7Z,10Z,13Z,16Z,19Z)) (SMP29236); Cardiolipin Biosynthesis CL(18:1(9Z)/22:6(4Z,7Z,10Z,13Z,16Z,19Z)/18:1(9Z)/22:6(4Z,7Z,10Z,13Z,16Z,19Z)) (SMP29237); Cardiolipin Biosynthesis CL(18:1(9Z)/22:6(4Z,7Z,10Z,13Z,16Z,19Z)/18:2(9Z,12Z)/18:1(11Z)) (SMP29238); Cardiolipin Biosynthesis CL(18:1(9Z)/22:6(4Z,7Z,10Z,13Z,16Z,19Z)/18:2(9Z,12Z)/18:1(9Z)) (SMP29239); Cardiolipin Biosynthesis CL(18:1(9Z)/22:6(4Z,7Z,10Z,13Z,16Z,19Z)/18:2(9Z,12Z)/18:2(9Z,12Z)) (SMP29240); Cardiolipin Biosynthesis CL(18:1(9Z)/22:6(4Z,7Z,10Z,13Z,16Z,19Z)/18:2(9Z,12Z)/22:6(4Z,7Z,10Z,13Z,16Z,19Z)) (SMP29241); Cardiolipin Biosynthesis CL(18:1(9Z)/22:6(4Z,7Z,10Z,13Z,16Z,19Z)/20:4(5Z,8Z,11Z,14Z)/18:1(11Z)) (SMP29242); Cardiolipin Biosynthesis CL(18:1(9Z)/22:6(4Z,7Z,10Z,13Z,16Z,19Z)/20:4(5Z,8Z,11Z,14Z)/18:1(9Z)) (SMP29243); Cardiolipin Biosynthesis CL(18:1(9Z)/22:6(4Z,7Z,10Z,13Z,16Z,19Z)/20:4(5Z,8Z,11Z,14Z)/20:4(5Z,8Z,11Z,14Z)) (SMP29244); Cardiolipin Biosynthesis CL(18:1(9Z)/22:6(4Z,7Z,10Z,13Z,16Z,19Z)/20:4(5Z,8Z,11Z,14Z)/22:6(4Z,7Z,10Z,13Z,16Z,19Z)) (SMP29245); Cardiolipin Biosynthesis CL(18:1(9Z)/22:6(4Z,7Z,10Z,13Z,16Z,19Z)/22:5(4Z,7Z,10Z,13Z,16Z)/18:1(11Z)) (SMP29246); Cardiolipin Biosynthesis CL(18:1(9Z)/22:6(4Z,7Z,10Z,13Z,16Z,19Z)/22:5(4Z,7Z,10Z,13Z,16Z)/18:1(9Z)) (SMP29247); Cardiolipin Biosynthesis CL(18:1(9Z)/22:6(4Z,7Z,10Z,13Z,16Z,19Z)/22:5(4Z,7Z,10Z,13Z,16Z)/22:5(4Z,7Z,10Z,13Z,16Z)) (SMP29248); Cardiolipin Biosynthesis CL(18:1(9Z)/22:6(4Z,7Z,10Z,13Z,16Z,19Z)/22:5(4Z,7Z,10Z,13Z,16Z)/22:5(7Z,10Z,13Z,16Z,19Z)) (SMP29249); Cardiolipin Biosynthesis CL(18:1(9Z)/22:6(4Z,7Z,10Z,13Z,16Z,19Z)/22:5(4Z,7Z,10Z,13Z,16Z)/22:6(4Z,7Z,10Z,13Z,16Z,19Z)) (SMP29250); Cardiolipin Biosynthesis CL(18:1(9Z)/22:6(4Z,7Z,10Z,13Z,16Z,19Z)/22:5(7Z,10Z,13Z,16Z,19Z)/18:1(11Z)) (SMP29251); Cardiolipin Biosynthesis CL(18:1(9Z)/22:6(4Z,7Z,10Z,13Z,16Z,19Z)/22:5(7Z,10Z,13Z,16Z,19Z)/18:1(9Z)) (SMP29252); Cardiolipin Biosynthesis CL(18:1(9Z)/22:6(4Z,7Z,10Z,13Z,16Z,19Z)/22:5(7Z,10Z,13Z,16Z,19Z)/22:5(4Z,7Z,10Z,13Z,16Z)) (SMP29253); Cardiolipin Biosynthesis CL(18:1(9Z)/22:6(4Z,7Z,10Z,13Z,16Z,19Z)/22:5(7Z,10Z,13Z,16Z,19Z)/22:5(7Z,10Z,13Z,16Z,19Z)) (SMP29254); Cardiolipin Biosynthesis CL(18:1(9Z)/22:6(4Z,7Z,10Z,13Z,16Z,19Z)/22:5(7Z,10Z,13Z,16Z,19Z)/22:6(4Z,7Z,10Z,13Z,16Z,19Z)) (SMP29255); Cardiolipin Biosynthesis CL(18:1(9Z)/22:6(4Z,7Z,10Z,13Z,16Z,19Z)/22:6(4Z,7Z,10Z,13Z,16Z,19Z)/16:0) (SMP29256); Cardiolipin Biosynthesis CL(18:1(9Z)/22:6(4Z,7Z,10Z,13Z,16Z,19Z)/22:6(4Z,7Z,10Z,13Z,16Z,19Z)/16:1(9Z)) (SMP29257); Cardiolipin Biosynthesis CL(18:1(9Z)/22:6(4Z,7Z,10Z,13Z,16Z,19Z)/22:6(4Z,7Z,10Z,13Z,16Z,19Z)/18:0) (SMP29258); Cardiolipin Biosynthesis CL(18:1(9Z)/22:6(4Z,7Z,10Z,13Z,16Z,19Z)/22:6(4Z,7Z,10Z,13Z,16Z,19Z)/18:1(11Z)) (SMP29259); Cardiolipin Biosynthesis CL(18:1(9Z)/22:6(4Z,7Z,10Z,13Z,16Z,19Z)/22:6(4Z,7Z,10Z,13Z,16Z,19Z)/18:1(9Z)) (SMP29260); Cardiolipin Biosynthesis CL(18:1(9Z)/22:6(4Z,7Z,10Z,13Z,16Z,19Z)/22:6(4Z,7Z,10Z,13Z,16Z,19Z)/18:2(9Z,12Z)) (SMP29261); Cardiolipin Biosynthesis CL(18:1(9Z)/22:6(4Z,7Z,10Z,13Z,16Z,19Z)/22:6(4Z,7Z,10Z,13Z,16Z,19Z)/20:4(5Z,8Z,11Z,14Z)) (SMP29262); Cardiolipin Biosynthesis CL(18:1(9Z)/22:6(4Z,7Z,10Z,13Z,16Z,19Z)/22:6(4Z,7Z,10Z,13Z,16Z,19Z)/22:5(4Z,7Z,10Z,13Z,16Z)) (SMP29263); Cardiolipin Biosynthesis CL(18:1(9Z)/22:6(4Z,7Z,10Z,13Z,16Z,19Z)/22:6(4Z,7Z,10Z,13Z,16Z,19Z)/22:5(7Z,10Z,13Z,16Z,19Z)) (SMP29264); Cardiolipin Biosynthesis CL(18:1(9Z)/22:6(4Z,7Z,10Z,13Z,16Z,19Z)/22:6(4Z,7Z,10Z,13Z,16Z,19Z)/22:6(4Z,7Z,10Z,13Z,16Z,19Z)) (SMP29265); Cardiolipin Biosynthesis CL(18:2(9Z,12Z)/16:0/18:2(9Z,12Z)/16:0) (SMP29266); Cardiolipin Biosynthesis CL(18:2(9Z,12Z)/16:0/18:2(9Z,12Z)/16:1(9Z)) (SMP29267); Cardiolipin Biosynthesis CL(18:2(9Z,12Z)/16:0/18:2(9Z,12Z)/18:0) (SMP29268); Cardiolipin Biosynthesis CL(18:2(9Z,12Z)/16:0/18:2(9Z,12Z)/18:1(11Z)) (SMP29269); Cardiolipin Biosynthesis CL(18:2(9Z,12Z)/16:0/18:2(9Z,12Z)/18:1(9Z)) (SMP29270); Cardiolipin Biosynthesis CL(18:2(9Z,12Z)/16:0/18:2(9Z,12Z)/18:2(9Z,12Z)) (SMP29271); Cardiolipin Biosynthesis CL(18:2(9Z,12Z)/16:0/18:2(9Z,12Z)/20:4(5Z,8Z,11Z,14Z)) (SMP29272); Cardiolipin Biosynthesis CL(18:2(9Z,12Z)/16:0/18:2(9Z,12Z)/22:5(4Z,7Z,10Z,13Z,16Z)) (SMP29273); Cardiolipin Biosynthesis CL(18:2(9Z,12Z)/16:0/18:2(9Z,12Z)/22:5(7Z,10Z,13Z,16Z,19Z)) (SMP29274); Cardiolipin Biosynthesis CL(18:2(9Z,12Z)/16:0/18:2(9Z,12Z)/22:6(4Z,7Z,10Z,13Z,16Z,19Z)) (SMP29275); Cardiolipin Biosynthesis CL(18:2(9Z,12Z)/16:0/20:4(5Z,8Z,11Z,14Z)/16:0) (SMP29276); Cardiolipin Biosynthesis CL(18:2(9Z,12Z)/16:0/20:4(5Z,8Z,11Z,14Z)/18:2(9Z,12Z)) (SMP29277); Cardiolipin Biosynthesis CL(18:2(9Z,12Z)/16:0/20:4(5Z,8Z,11Z,14Z)/20:4(5Z,8Z,11Z,14Z)) (SMP29278); Cardiolipin Biosynthesis CL(18:2(9Z,12Z)/16:0/22:5(4Z,7Z,10Z,13Z,16Z)/16:0) (SMP29279); Cardiolipin Biosynthesis CL(18:2(9Z,12Z)/16:0/22:5(4Z,7Z,10Z,13Z,16Z)/18:2(9Z,12Z)) (SMP29280); Cardiolipin Biosynthesis CL(18:2(9Z,12Z)/16:0/22:5(4Z,7Z,10Z,13Z,16Z)/22:5(4Z,7Z,10Z,13Z,16Z)) (SMP29281); Cardiolipin Biosynthesis CL(18:2(9Z,12Z)/16:0/22:5(4Z,7Z,10Z,13Z,16Z)/22:5(7Z,10Z,13Z,16Z,19Z)) (SMP29282); Cardiolipin Biosynthesis CL(18:2(9Z,12Z)/16:0/22:5(7Z,10Z,13Z,16Z,19Z)/16:0) (SMP29283); Cardiolipin Biosynthesis CL(18:2(9Z,12Z)/16:0/22:5(7Z,10Z,13Z,16Z,19Z)/18:2(9Z,12Z)) (SMP29284); Cardiolipin Biosynthesis CL(18:2(9Z,12Z)/16:0/22:5(7Z,10Z,13Z,16Z,19Z)/22:5(4Z,7Z,10Z,13Z,16Z)) (SMP29285); Cardiolipin Biosynthesis CL(18:2(9Z,12Z)/16:0/22:5(7Z,10Z,13Z,16Z,19Z)/22:5(7Z,10Z,13Z,16Z,19Z)) (SMP29286); Cardiolipin Biosynthesis CL(18:2(9Z,12Z)/16:0/22:6(4Z,7Z,10Z,13Z,16Z,19Z)/16:0) (SMP29287); Cardiolipin Biosynthesis CL(18:2(9Z,12Z)/16:0/22:6(4Z,7Z,10Z,13Z,16Z,19Z)/18:2(9Z,12Z)) (SMP29288); Cardiolipin Biosynthesis CL(18:2(9Z,12Z)/16:0/22:6(4Z,7Z,10Z,13Z,16Z,19Z)/22:6(4Z,7Z,10Z,13Z,16Z,19Z)) (SMP29289); Cardiolipin Biosynthesis CL(18:2(9Z,12Z)/16:1(9Z)/18:2(9Z,12Z)/16:1(9Z)) (SMP29290); Cardiolipin Biosynthesis CL(18:2(9Z,12Z)/16:1(9Z)/18:2(9Z,12Z)/18:1(11Z)) (SMP29291); Cardiolipin Biosynthesis CL(18:2(9Z,12Z)/16:1(9Z)/18:2(9Z,12Z)/18:1(9Z)) (SMP29292); Cardiolipin Biosynthesis CL(18:2(9Z,12Z)/16:1(9Z)/18:2(9Z,12Z)/18:2(9Z,12Z)) (SMP29293); Cardiolipin Biosynthesis CL(18:2(9Z,12Z)/16:1(9Z)/18:2(9Z,12Z)/20:4(5Z,8Z,11Z,14Z)) (SMP29294); Cardiolipin Biosynthesis CL(18:2(9Z,12Z)/16:1(9Z)/18:2(9Z,12Z)/22:5(4Z,7Z,10Z,13Z,16Z)) (SMP29295); Cardiolipin Biosynthesis CL(18:2(9Z,12Z)/16:1(9Z)/18:2(9Z,12Z)/22:5(7Z,10Z,13Z,16Z,19Z)) (SMP29296); Cardiolipin Biosynthesis CL(18:2(9Z,12Z)/16:1(9Z)/18:2(9Z,12Z)/22:6(4Z,7Z,10Z,13Z,16Z,19Z)) (SMP29297); Cardiolipin Biosynthesis CL(18:2(9Z,12Z)/16:1(9Z)/20:4(5Z,8Z,11Z,14Z)/16:1(9Z)) (SMP29298); Cardiolipin Biosynthesis CL(18:2(9Z,12Z)/16:1(9Z)/20:4(5Z,8Z,11Z,14Z)/18:2(9Z,12Z)) (SMP29299); Cardiolipin Biosynthesis CL(18:2(9Z,12Z)/16:1(9Z)/20:4(5Z,8Z,11Z,14Z)/20:4(5Z,8Z,11Z,14Z)) (SMP29300); Cardiolipin Biosynthesis CL(18:2(9Z,12Z)/16:1(9Z)/22:5(4Z,7Z,10Z,13Z,16Z)/16:1(9Z)) (SMP29301); Cardiolipin Biosynthesis CL(18:2(9Z,12Z)/16:1(9Z)/22:5(4Z,7Z,10Z,13Z,16Z)/18:2(9Z,12Z)) (SMP29302); Cardiolipin Biosynthesis CL(18:2(9Z,12Z)/16:1(9Z)/22:5(4Z,7Z,10Z,13Z,16Z)/22:5(4Z,7Z,10Z,13Z,16Z)) (SMP29303); Cardiolipin Biosynthesis CL(18:2(9Z,12Z)/16:1(9Z)/22:5(4Z,7Z,10Z,13Z,16Z)/22:5(7Z,10Z,13Z,16Z,19Z)) (SMP29304); Cardiolipin Biosynthesis CL(18:2(9Z,12Z)/16:1(9Z)/22:5(7Z,10Z,13Z,16Z,19Z)/16:1(9Z)) (SMP29305); Cardiolipin Biosynthesis CL(18:2(9Z,12Z)/16:1(9Z)/22:5(7Z,10Z,13Z,16Z,19Z)/18:2(9Z,12Z)) (SMP29306); Cardiolipin Biosynthesis CL(18:2(9Z,12Z)/16:1(9Z)/22:5(7Z,10Z,13Z,16Z,19Z)/22:5(4Z,7Z,10Z,13Z,16Z)) (SMP29307); Cardiolipin Biosynthesis CL(18:2(9Z,12Z)/16:1(9Z)/22:5(7Z,10Z,13Z,16Z,19Z)/22:5(7Z,10Z,13Z,16Z,19Z)) (SMP29308); Cardiolipin Biosynthesis CL(18:2(9Z,12Z)/16:1(9Z)/22:6(4Z,7Z,10Z,13Z,16Z,19Z)/16:1(9Z)) (SMP29309); Cardiolipin Biosynthesis CL(18:2(9Z,12Z)/16:1(9Z)/22:6(4Z,7Z,10Z,13Z,16Z,19Z)/18:2(9Z,12Z)) (SMP29310); Cardiolipin Biosynthesis CL(18:2(9Z,12Z)/16:1(9Z)/22:6(4Z,7Z,10Z,13Z,16Z,19Z)/22:6(4Z,7Z,10Z,13Z,16Z,19Z)) (SMP29311); Cardiolipin Biosynthesis CL(18:2(9Z,12Z)/18:0/18:2(9Z,12Z)/16:1(9Z)) (SMP29312); Cardiolipin Biosynthesis CL(18:2(9Z,12Z)/18:0/18:2(9Z,12Z)/18:0) (SMP29313); Cardiolipin Biosynthesis CL(18:2(9Z,12Z)/18:0/18:2(9Z,12Z)/18:1(11Z)) (SMP29314); Cardiolipin Biosynthesis CL(18:2(9Z,12Z)/18:0/18:2(9Z,12Z)/18:1(9Z)) (SMP29315); Cardiolipin Biosynthesis CL(18:2(9Z,12Z)/18:0/18:2(9Z,12Z)/18:2(9Z,12Z)) (SMP29316); Cardiolipin Biosynthesis CL(18:2(9Z,12Z)/18:0/18:2(9Z,12Z)/20:4(5Z,8Z,11Z,14Z)) (SMP29317); Cardiolipin Biosynthesis CL(18:2(9Z,12Z)/18:0/18:2(9Z,12Z)/22:5(4Z,7Z,10Z,13Z,16Z)) (SMP29318); Cardiolipin Biosynthesis CL(18:2(9Z,12Z)/18:0/18:2(9Z,12Z)/22:5(7Z,10Z,13Z,16Z,19Z)) (SMP29319); Cardiolipin Biosynthesis CL(18:2(9Z,12Z)/18:0/18:2(9Z,12Z)/22:6(4Z,7Z,10Z,13Z,16Z,19Z)) (SMP29320); Cardiolipin Biosynthesis CL(18:2(9Z,12Z)/18:0/20:4(5Z,8Z,11Z,14Z)/18:0) (SMP29321); Cardiolipin Biosynthesis CL(18:2(9Z,12Z)/18:0/20:4(5Z,8Z,11Z,14Z)/18:2(9Z,12Z)) (SMP29322); Cardiolipin Biosynthesis CL(18:2(9Z,12Z)/18:0/20:4(5Z,8Z,11Z,14Z)/20:4(5Z,8Z,11Z,14Z)) (SMP29323); Cardiolipin Biosynthesis CL(18:2(9Z,12Z)/18:0/22:5(4Z,7Z,10Z,13Z,16Z)/18:0) (SMP29324); Cardiolipin Biosynthesis CL(18:2(9Z,12Z)/18:0/22:5(4Z,7Z,10Z,13Z,16Z)/18:2(9Z,12Z)) (SMP29325); Cardiolipin Biosynthesis CL(18:2(9Z,12Z)/18:0/22:5(4Z,7Z,10Z,13Z,16Z)/22:5(4Z,7Z,10Z,13Z,16Z)) (SMP29326); Cardiolipin Biosynthesis CL(18:2(9Z,12Z)/18:0/22:5(4Z,7Z,10Z,13Z,16Z)/22:5(7Z,10Z,13Z,16Z,19Z)) (SMP29327); Cardiolipin Biosynthesis CL(18:2(9Z,12Z)/18:0/22:5(7Z,10Z,13Z,16Z,19Z)/18:0) (SMP29328); Cardiolipin Biosynthesis CL(18:2(9Z,12Z)/18:0/22:5(7Z,10Z,13Z,16Z,19Z)/18:2(9Z,12Z)) (SMP29329); Cardiolipin Biosynthesis CL(18:2(9Z,12Z)/18:0/22:5(7Z,10Z,13Z,16Z,19Z)/22:5(4Z,7Z,10Z,13Z,16Z)) (SMP29330); Cardiolipin Biosynthesis CL(18:2(9Z,12Z)/18:0/22:5(7Z,10Z,13Z,16Z,19Z)/22:5(7Z,10Z,13Z,16Z,19Z)) (SMP29331); Cardiolipin Biosynthesis CL(18:2(9Z,12Z)/18:0/22:6(4Z,7Z,10Z,13Z,16Z,19Z)/18:0) (SMP29332); Cardiolipin Biosynthesis CL(18:2(9Z,12Z)/18:0/22:6(4Z,7Z,10Z,13Z,16Z,19Z)/18:2(9Z,12Z)) (SMP29333); Cardiolipin Biosynthesis CL(18:2(9Z,12Z)/18:0/22:6(4Z,7Z,10Z,13Z,16Z,19Z)/22:6(4Z,7Z,10Z,13Z,16Z,19Z)) (SMP29334); Cardiolipin Biosynthesis CL(18:2(9Z,12Z)/18:1(11Z)/18:1(11Z)/16:0) (SMP29335); Cardiolipin Biosynthesis CL(18:2(9Z,12Z)/18:1(11Z)/18:1(11Z)/16:1(9Z)) (SMP29336); Cardiolipin Biosynthesis CL(18:2(9Z,12Z)/18:1(11Z)/18:1(9Z)/16:0) (SMP29337); Cardiolipin Biosynthesis CL(18:2(9Z,12Z)/18:1(11Z)/18:1(9Z)/16:1(9Z)) (SMP29338); Cardiolipin Biosynthesis CL(18:2(9Z,12Z)/18:1(11Z)/18:2(9Z,12Z)/18:1(11Z)) (SMP29339); Cardiolipin Biosynthesis CL(18:2(9Z,12Z)/18:1(11Z)/18:2(9Z,12Z)/18:1(9Z)) (SMP29340); Cardiolipin Biosynthesis CL(18:2(9Z,12Z)/18:1(11Z)/18:2(9Z,12Z)/18:2(9Z,12Z)) (SMP29341); Cardiolipin Biosynthesis CL(18:2(9Z,12Z)/18:1(11Z)/18:2(9Z,12Z)/20:4(5Z,8Z,11Z,14Z)) (SMP29342); Cardiolipin Biosynthesis CL(18:2(9Z,12Z)/18:1(11Z)/18:2(9Z,12Z)/22:5(4Z,7Z,10Z,13Z,16Z)) (SMP29343); Cardiolipin Biosynthesis CL(18:2(9Z,12Z)/18:1(11Z)/18:2(9Z,12Z)/22:5(7Z,10Z,13Z,16Z,19Z)) (SMP29344); Cardiolipin Biosynthesis CL(18:2(9Z,12Z)/18:1(11Z)/18:2(9Z,12Z)/22:6(4Z,7Z,10Z,13Z,16Z,19Z)) (SMP29345); Cardiolipin Biosynthesis CL(18:2(9Z,12Z)/18:1(11Z)/20:4(5Z,8Z,11Z,14Z)/18:1(11Z)) (SMP29346); Cardiolipin Biosynthesis CL(18:2(9Z,12Z)/18:1(11Z)/20:4(5Z,8Z,11Z,14Z)/18:1(9Z)) (SMP29347); Cardiolipin Biosynthesis CL(18:2(9Z,12Z)/18:1(11Z)/20:4(5Z,8Z,11Z,14Z)/18:2(9Z,12Z)) (SMP29348); Cardiolipin Biosynthesis CL(18:2(9Z,12Z)/18:1(11Z)/20:4(5Z,8Z,11Z,14Z)/20:4(5Z,8Z,11Z,14Z)) (SMP29349); Cardiolipin Biosynthesis CL(18:2(9Z,12Z)/18:1(11Z)/22:5(4Z,7Z,10Z,13Z,16Z)/18:1(11Z)) (SMP29350); Cardiolipin Biosynthesis CL(18:2(9Z,12Z)/18:1(11Z)/22:5(4Z,7Z,10Z,13Z,16Z)/18:1(9Z)) (SMP29351); Cardiolipin Biosynthesis CL(18:2(9Z,12Z)/18:1(11Z)/22:5(4Z,7Z,10Z,13Z,16Z)/18:2(9Z,12Z)) (SMP29352); Cardiolipin Biosynthesis CL(18:2(9Z,12Z)/18:1(11Z)/22:5(4Z,7Z,10Z,13Z,16Z)/22:5(4Z,7Z,10Z,13Z,16Z)) (SMP29353); Cardiolipin Biosynthesis CL(18:2(9Z,12Z)/18:1(11Z)/22:5(4Z,7Z,10Z,13Z,16Z)/22:5(7Z,10Z,13Z,16Z,19Z)) (SMP29354); Cardiolipin Biosynthesis CL(18:2(9Z,12Z)/18:1(11Z)/22:5(7Z,10Z,13Z,16Z,19Z)/18:1(11Z)) (SMP29355); Cardiolipin Biosynthesis CL(18:2(9Z,12Z)/18:1(11Z)/22:5(7Z,10Z,13Z,16Z,19Z)/18:1(9Z)) (SMP29356); Cardiolipin Biosynthesis CL(18:2(9Z,12Z)/18:1(11Z)/22:5(7Z,10Z,13Z,16Z,19Z)/18:2(9Z,12Z)) (SMP29357); Cardiolipin Biosynthesis CL(18:2(9Z,12Z)/18:1(11Z)/22:5(7Z,10Z,13Z,16Z,19Z)/22:5(4Z,7Z,10Z,13Z,16Z)) (SMP29358); Cardiolipin Biosynthesis CL(18:2(9Z,12Z)/18:1(11Z)/22:5(7Z,10Z,13Z,16Z,19Z)/22:5(7Z,10Z,13Z,16Z,19Z)) (SMP29359); Cardiolipin Biosynthesis CL(18:2(9Z,12Z)/18:1(11Z)/22:6(4Z,7Z,10Z,13Z,16Z,19Z)/18:1(11Z)) (SMP29360); Cardiolipin Biosynthesis CL(18:2(9Z,12Z)/18:1(11Z)/22:6(4Z,7Z,10Z,13Z,16Z,19Z)/18:1(9Z)) (SMP29361); Cardiolipin Biosynthesis CL(18:2(9Z,12Z)/18:1(11Z)/22:6(4Z,7Z,10Z,13Z,16Z,19Z)/18:2(9Z,12Z)) (SMP29362); Cardiolipin Biosynthesis CL(18:2(9Z,12Z)/18:1(11Z)/22:6(4Z,7Z,10Z,13Z,16Z,19Z)/22:6(4Z,7Z,10Z,13Z,16Z,19Z)) (SMP29363); Cardiolipin Biosynthesis CL(18:2(9Z,12Z)/18:1(9Z)/18:1(11Z)/16:0) (SMP29364); Cardiolipin Biosynthesis CL(18:2(9Z,12Z)/18:1(9Z)/18:1(11Z)/16:1(9Z)) (SMP29365); Cardiolipin Biosynthesis CL(18:2(9Z,12Z)/18:1(9Z)/18:1(9Z)/16:0) (SMP29366); Cardiolipin Biosynthesis CL(18:2(9Z,12Z)/18:1(9Z)/18:1(9Z)/16:1(9Z)) (SMP29367); Cardiolipin Biosynthesis CL(18:2(9Z,12Z)/18:1(9Z)/18:2(9Z,12Z)/18:1(9Z)) (SMP29368); Cardiolipin Biosynthesis CL(18:2(9Z,12Z)/18:1(9Z)/18:2(9Z,12Z)/18:2(9Z,12Z)) (SMP29369); Cardiolipin Biosynthesis CL(18:2(9Z,12Z)/18:1(9Z)/18:2(9Z,12Z)/20:4(5Z,8Z,11Z,14Z)) (SMP29370); Cardiolipin Biosynthesis CL(18:2(9Z,12Z)/18:1(9Z)/18:2(9Z,12Z)/22:5(4Z,7Z,10Z,13Z,16Z)) (SMP29371); Cardiolipin Biosynthesis CL(18:2(9Z,12Z)/18:1(9Z)/18:2(9Z,12Z)/22:5(7Z,10Z,13Z,16Z,19Z)) (SMP29372); Cardiolipin Biosynthesis CL(18:2(9Z,12Z)/18:1(9Z)/18:2(9Z,12Z)/22:6(4Z,7Z,10Z,13Z,16Z,19Z)) (SMP29373); Cardiolipin Biosynthesis CL(18:2(9Z,12Z)/18:1(9Z)/20:4(5Z,8Z,11Z,14Z)/18:1(11Z)) (SMP29374); Cardiolipin Biosynthesis CL(18:2(9Z,12Z)/18:1(9Z)/20:4(5Z,8Z,11Z,14Z)/18:1(9Z)) (SMP29375); Cardiolipin Biosynthesis CL(18:2(9Z,12Z)/18:1(9Z)/20:4(5Z,8Z,11Z,14Z)/18:2(9Z,12Z)) (SMP29376); Cardiolipin Biosynthesis CL(18:2(9Z,12Z)/18:1(9Z)/20:4(5Z,8Z,11Z,14Z)/20:4(5Z,8Z,11Z,14Z)) (SMP29377); Cardiolipin Biosynthesis CL(18:2(9Z,12Z)/18:1(9Z)/22:5(4Z,7Z,10Z,13Z,16Z)/18:1(11Z)) (SMP29378); Cardiolipin Biosynthesis CL(18:2(9Z,12Z)/18:1(9Z)/22:5(4Z,7Z,10Z,13Z,16Z)/18:1(9Z)) (SMP29379); Cardiolipin Biosynthesis CL(18:2(9Z,12Z)/18:1(9Z)/22:5(4Z,7Z,10Z,13Z,16Z)/18:2(9Z,12Z)) (SMP29380); Cardiolipin Biosynthesis CL(18:2(9Z,12Z)/18:1(9Z)/22:5(4Z,7Z,10Z,13Z,16Z)/22:5(4Z,7Z,10Z,13Z,16Z)) (SMP29381); Cardiolipin Biosynthesis CL(18:2(9Z,12Z)/18:1(9Z)/22:5(4Z,7Z,10Z,13Z,16Z)/22:5(7Z,10Z,13Z,16Z,19Z)) (SMP29382); Cardiolipin Biosynthesis CL(18:2(9Z,12Z)/18:1(9Z)/22:5(7Z,10Z,13Z,16Z,19Z)/18:1(11Z)) (SMP29383); Cardiolipin Biosynthesis CL(18:2(9Z,12Z)/18:1(9Z)/22:5(7Z,10Z,13Z,16Z,19Z)/18:1(9Z)) (SMP29384); Cardiolipin Biosynthesis CL(18:2(9Z,12Z)/18:1(9Z)/22:5(7Z,10Z,13Z,16Z,19Z)/18:2(9Z,12Z)) (SMP29385); Cardiolipin Biosynthesis CL(18:2(9Z,12Z)/18:1(9Z)/22:5(7Z,10Z,13Z,16Z,19Z)/22:5(4Z,7Z,10Z,13Z,16Z)) (SMP29386); Cardiolipin Biosynthesis CL(18:2(9Z,12Z)/18:1(9Z)/22:5(7Z,10Z,13Z,16Z,19Z)/22:5(7Z,10Z,13Z,16Z,19Z)) (SMP29387); Cardiolipin Biosynthesis CL(18:2(9Z,12Z)/18:1(9Z)/22:6(4Z,7Z,10Z,13Z,16Z,19Z)/18:1(11Z)) (SMP29388); Cardiolipin Biosynthesis CL(18:2(9Z,12Z)/18:1(9Z)/22:6(4Z,7Z,10Z,13Z,16Z,19Z)/18:1(9Z)) (SMP29389); Cardiolipin Biosynthesis CL(18:2(9Z,12Z)/18:1(9Z)/22:6(4Z,7Z,10Z,13Z,16Z,19Z)/18:2(9Z,12Z)) (SMP29390); Cardiolipin Biosynthesis CL(18:2(9Z,12Z)/18:1(9Z)/22:6(4Z,7Z,10Z,13Z,16Z,19Z)/22:6(4Z,7Z,10Z,13Z,16Z,19Z)) (SMP29391); Cardiolipin Biosynthesis CL(18:2(9Z,12Z)/18:2(9Z,12Z)/18:1(11Z)/16:0) (SMP29392)